One subsystem of SRR9275122.asm1 (Gibbons-Lab/2021_microbiome_course_data), a genome-scale metabolic model of an organism or community that the file does not name: 53 reactions and 54 genes.
The model file names no subsystems; reactions are grouped by the subsystem or pathway that their identifiers have in BiGG, VMH, KEGG or MetaCyc, so a group may be only a fragment of its pathway.

- Calcium [cytosol] + Sodium [periplasm] ⇌ Calcium [periplasm] + Sodium [cytosol]. Calcium / sodium antiporter (1:1), encoded by k141_534_17. Rhea 29255, 29256; MetaNetX MNXR96460.
- 2 Chloride [cytosol] + H+ [periplasm] → 2 Chloride [periplasm] + H+ [cytosol]. Chloride transport out via proton antiport (2:1) (periplasm), encoded by k141_495_10 or k141_79_19. Rhea 29567, 29568; MetaNetX MNXR96796.
- ATP [cytosol] + Copper [cytosol] + H2O [cytosol] → ADP [cytosol] + Copper [periplasm] + H+ [cytosol] + Phosphate [cytosol]. Copper (Cu+2) ABC transporter (periplasm) (EC 3.6.3.4), encoded by k141_216_26 or k141_502_4. Rhea 10376, 10377; MetaNetX MNXR96950.
- 2-3-dihydroxybenzoylserine trimer-Fe-III [extracellular space] + H+ [periplasm] → 2-3-dihydroxybenzoylserine trimer-Fe-III [periplasm] + H+ [cytosol]. 23dhbsz3  Fe III import, encoded by k141_60_2. MetaNetX MNXR97373.
- ATP [cytosol] + 2-3-dihydroxybenzoylserine trimer-Fe-III [periplasm] + H2O [cytosol] → ADP [cytosol] + 2-3-dihydroxybenzoylserine trimer-Fe-III [cytosol] + H+ [cytosol] + Phosphate [cytosol]. 23dhbsz3 Fe III transport via ABC system periplasm, encoded by k141_316_3 and k141_348_15 and k141_524_2. MetaNetX MNXR97371.
- Flavin adenine dinucleotide reduced + 2 2-3-dihydroxybenzoylserine trimer-Fe-III → 2 2-3-dihydroxybenzoylserine trimer + Flavin adenine dinucleotide oxidized + 2 Fe2+ + 4 H+ in the cytosol. Fe3dhbzs3 Fe III reduction and offloading, no gene assigned. MetaNetX MNXR99539.
- 2-3-dihydroxybenzoylserine trimer + H2O → 2-3-dihydroxybenzoylserine dimer + 2,3-dihydroxybenzoylserine + H+ in the cytosol. 23DHBS polymer hydrolase, no gene assigned. MetaNetX MNXR97376.
- 2-3-dihydroxybenzoylserine dimer + H2O → 2 2,3-dihydroxybenzoylserine + H+ in the cytosol. 23DHBS polymer hydrolase, no gene assigned. MetaNetX MNXR97375.
- ATP [cytosol] + Fe2+ [periplasm] + H2O [cytosol] → ADP [cytosol] + Fe2+ [cytosol] + H+ [cytosol] + Phosphate [cytosol]. Iron (II) transport via ABC system (periplasm), encoded by k141_123_21 or k141_171_36. MetaNetX MNXR99504.
- Fe2+ [periplasm] + H+ [periplasm] → Fe2+ [cytosol] + H+ [cytosol]. Iron (II) transport in via proton symport (periplasm), encoded by k141_260_19. Rhea 29579, 29580; MetaNetX MNXR99501.
- ATP [cytosol] + Fe(III)dicitrate [periplasm] + H2O [cytosol] → ADP [cytosol] + 2 Citrate [cytosol] + Iron (Fe3+) [cytosol] + H+ [cytosol] + Phosphate [cytosol]. Iron transport from ferric-dicitrate via ABC system (periplasm), encoded by k141_367_1 or (k141_164_3 and k141_524_2) or (k141_348_15 and k141_349_26) or (k141_348_15 and k141_524_2) or (k141_349_25 and k141_349_26). MetaNetX MNXR99508.
- ATP [cytosol] + Iron (Fe3+) [periplasm] + H2O [cytosol] → ADP [cytosol] + Iron (Fe3+) [cytosol] + H+ [cytosol] + Phosphate [cytosol]. Iron (III) transport via ABC system (periplasm to cytoplasm) (EC 3.6.3.30), encoded by k141_121_9 or k141_164_3 or (k141_164_3 and k141_291_1). Rhea 12332, 12333; MetaNetX MNXR99525.
- ATP [cytosol] + Fe-enterobactin [periplasm] + H2O [cytosol] → ADP [cytosol] + Fe-enterobactin [cytosol] + H+ [cytosol] + Phosphate [cytosol]. Fe-enterobactin transport via ABC system (periplasm) (EC 3.6.3.34), encoded by (k141_348_15 and k141_524_2) or (k141_316_3 and k141_348_15 and k141_524_2) or (k141_316_3 and k141_524_2 and k141_524_3). MetaNetX MNXR99546.
- 2 Fe-enterobactin + Nicotinamide adenine dinucleotide phosphate - reduced → 2 Enterochelin + 2 Fe2+ + H+ + Nicotinamide adenine dinucleotide phosphate in the cytosol. Fe-enterobactin reduction via nadph, no gene assigned.
- Enterochelin [periplasm] + H+ [periplasm] → Enterochelin [extracellular space] + H+ [cytosol]. Enterochelin transport (secretion periplasm), no gene assigned. MetaNetX MNXR99548.
- ATP [cytosol] + H2O [cytosol] + Mercury charged 2 [cytosol] → ADP [cytosol] + H+ [cytosol] + Mercury charged 2 [periplasm] + Phosphate [cytosol]. Mercury (Hg+2) ABC transporter (periplasm), encoded by k141_216_26. MetaNetX MNXR100623.
- Magnesium [periplasm] → Magnesium [cytosol]. Magnesium (+2) transport in via diffusion, encoded by k141_255_4 or k141_264_2. Rhea 29827, 29828; MetaNetX MNXR101507.
- ATP [cytosol] + H2O [cytosol] + Magnesium [periplasm] → ADP [cytosol] + H+ [cytosol] + Magnesium [cytosol] + Phosphate [cytosol]. Magnesium (Mg+2) ABC transporter (ubtake, periplasm) (EC 3.6.3.2), encoded by k141_102_17 or k141_408_5 or (k141_255_4 and k141_282_19). Rhea 10260, 10261; MetaNetX MNXR101505.
- ATP [cytosol] + H2O [cytosol] + Manganese [periplasm] → ADP [cytosol] + H+ [cytosol] + Manganese [cytosol] + Phosphate [cytosol]. Manganese Mn2 transport via ABC system periplasm (EC 3.6.3.35), encoded by k141_127_1 or k141_146_5 or k141_171_36 or k141_196_22. Rhea 17365, 17366; MetaNetX MNXR101680.
- ATP [cytosol] + H2O [cytosol] + Molybdate [periplasm] → ADP [cytosol] + H+ [cytosol] + Molybdate [cytosol] + Phosphate [cytosol]. Molybdate transport via ABC system (periplasm) (EC 3.6.3.29), encoded by k141_116_33 or k141_16_1 or k141_281_6 or k141_291_1 or k141_305_4 or (k141_281_6 and k141_305_4). Rhea 22020, 22021; MetaNetX MNXR101689.
- 2 H+ [periplasm] + Sodium [cytosol] → 2 H+ [cytosol] + Sodium [periplasm]. Sodium proton antiporter (H:NA is 2) (periplasm), encoded by k141_260_12. Rhea 29251, 29252; MetaNetX MNXR101915.
- H+ [periplasm] + Sodium [cytosol] → H+ [cytosol] + Sodium [periplasm]. Sodium transport out via proton antiport (cytoplasm to periplasm), encoded by k141_155_6 or k141_401_4 or k141_587_70 or k141_79_78. Rhea 29419, 29420; MetaNetX MNXR101803.
- Ammonium [periplasm] ⇌ Ammonium [cytosol]. Ammonia reversible transport (periplasm), encoded by k141_390_4 (can also be spontaneous). Rhea 28747, 28748; MetaNetX MNXR101950.
- H+ [periplasm] + Nitrite [periplasm] → H+ [cytosol] + Nitrite [cytosol]. Nitrite transport in via proton symport, reversible (periplasm), encoded by k141_159_46. MetaNetX MNXR101984.
- O2 [periplasm] ⇌ O2 [cytosol]. O2 transport via diffusion (periplasm), spontaneous (no gene). MetaNetX MNXR102090.
- H+ [periplasm] + Phosphate [periplasm] → H+ [cytosol] + Phosphate [cytosol]. Phosphate reversible transport via symport (periplasm), encoded by k141_79_32. Rhea 29939, 29940; MetaNetX MNXR102872.
- Phosphate [cytosol] → Phosphate [periplasm]. Phosphate export via facillated diffusion (periplasm), encoded by k141_102_4.
- ATP [cytosol] + H2O [cytosol] + Phosphate [periplasm] → ADP [cytosol] + H+ [cytosol] + 2 Phosphate [cytosol]. Phosphate transport via ABC system (uptake, periplasm) (EC 3.6.3.27), encoded by k141_305_3 and k141_305_4 and k141_305_5. Rhea 24440, 24441; MetaNetX MNXR102870.
- ATP [cytosol] + H2O [cytosol] + Salmochelin-S4-Fe-III [periplasm] → ADP [cytosol] + H+ [cytosol] + Phosphate [cytosol] + Salmochelin-S4-Fe-III [cytosol]. Salmochelin S4 Fe III transport via ABC system periplasm, encoded by (k141_348_15 and k141_524_2) or (k141_316_3 and k141_348_15 and k141_524_2) or (k141_316_3 and k141_524_2 and k141_524_3). MetaNetX MNXR104256.
- Flavin adenine dinucleotide reduced + 2 Salmochelin-S4-Fe-III → Flavin adenine dinucleotide oxidized + 2 Fe2+ + 4 H+ + 2 Salmochelin-S4 in the cytosol. Salmochelin S4 Fe III reduction Fe III unloading, no gene assigned. MetaNetX MNXR104253.
- H+ [periplasm] + Salmochelin-S4 [periplasm] → H+ [cytosol] + Salmochelin-S4 [extracellular space]. Salmochelin S4 transport secretion periplasm, no gene assigned. MetaNetX MNXR104261.
- Selenite [extracellular space] ⇌ Selenite [cytosol]. Selenite transport via diffusion, cytosol, no gene assigned. Rhea 34891, 34892; MetaNetX MNXR104325.
- ATP [cytosol] + H2O [cytosol] + Selenate [periplasm] → ADP [cytosol] + H+ [cytosol] + Phosphate [cytosol] + Selenate [cytosol]. Selenatenate transport via ABC system (periplasm), encoded by k141_116_33 or k141_164_3 or k141_291_1.
- Selenate [extracellular space] ⇌ Selenate [cytosol]. SELt, no gene assigned.
- 2 H+ [periplasm] + Selenate [periplasm] → 2 H+ [cytosol] + Selenate [cytosol]. Selenate transport via proton symport (periplasm), encoded by k141_291_1. MetaNetX MNXR104328.
- ATP [cytosol] + H2O [cytosol] + Selenite [periplasm] → ADP [cytosol] + H+ [cytosol] + Phosphate [cytosol] + Selenite [cytosol]. Selenite ABC transporter (periplasm), encoded by k141_291_1.
- H+ [periplasm] + Selenite [periplasm] → H+ [cytosol] + Selenite [cytosol]. Selenite transport via proton symport (periplasm), encoded by k141_291_1. MetaNetX MNXR104445.
- H+ [periplasm] + Sulfate [periplasm] → H+ [cytosol] + Sulfate [cytosol]. Sulfate transport in via proton symport (periplasm to cytoplasm), encoded by k141_368_22. Rhea 28574, 28575; MetaNetX MNXR104466.
- ATP [cytosol] + H2O [cytosol] + Sulfate [periplasm] → ADP [cytosol] + H+ [cytosol] + Phosphate [cytosol] + Sulfate [cytosol]. Sulfate transport via ABC system (periplasm) (EC 3.6.3.25), encoded by k141_116_33 or k141_281_6 or k141_291_1 or k141_305_4 or (k141_281_6 and k141_305_4). Rhea 10192, 10193; MetaNetX MNXR104655.
- ATP [cytosol] + H2O [cytosol] + Thiosulfate [periplasm] → ADP [cytosol] + H+ [cytosol] + Phosphate [cytosol] + Thiosulfate [cytosol]. Thiosulfate transport via ABC system (periplasm) (EC 3.6.3.25), encoded by k141_116_33 or k141_291_1. Rhea 29871, 29872; MetaNetX MNXR104964.
- ATP [cytosol] + Cadmium [cytosol] + H2O [cytosol] → ADP [cytosol] + Cadmium [periplasm] + H+ [cytosol] + Phosphate [cytosol]. Cadmium (Cd+2) ABC transporter (periplasm) (EC 3.6.3.3, 3.6.3.46), encoded by k141_216_26. Rhea 12132, 12133; MetaNetX MNXR96495.
- Cadmium [periplasm] → Cadmium [cytosol]. Cadmium (+2) transport in via permease (no H+), no gene assigned. Rhea 28707, 28708; MetaNetX MNXR96499.
- ATP [cytosol] + Co2+ [cytosol] + H2O [cytosol] → ADP [cytosol] + Co2+ [periplasm] + H+ [cytosol] + Phosphate [cytosol]. Cobalt (Co+2) ABC transporter (periplasm), encoded by k141_164_3 or k141_216_26. Rhea 32779, 32780; MetaNetX MNXR96819.
- Co2+ [periplasm] → Co2+ [cytosol]. Cobalt transport in via permease (no H+), encoded by k141_264_2. Rhea 28578, 28579; MetaNetX MNXR96821.
- ATP [cytosol] + Co2+ [periplasm] + H2O [cytosol] → ADP [cytosol] + Co2+ [cytosol] + H+ [cytosol] + Phosphate [cytosol]. Cobalt II transport via ABC system periplasm I, encoded by k141_164_3 or k141_587_61. Rhea 32779, 32780; MetaNetX MNXR96862.
- ATP [cytosol] + H2O [cytosol] + Potassium [periplasm] → ADP [cytosol] + H+ [cytosol] + Potassium [cytosol] + Phosphate [cytosol]. Potassium ABC transporter (periplasm) (EC 3.6.3.10, 3.6.3.12), encoded by (k141_545_3 and k141_545_4) or (k141_545_3 and k141_545_4 and k141_545_5) or (k141_545_3 and k141_545_4 and k141_545_5 and k141_545_7). Rhea 16777, 16778; MetaNetX MNXR100657.
- H+ [periplasm] + Potassium [cytosol] → H+ [cytosol] + Potassium [periplasm]. Potassium transport out via proton antiport (periplasm), encoded by k141_168_3 or k141_599_41 or k141_79_78. Rhea 29467, 29468; MetaNetX MNXR100939.
- H+ [periplasm] + Potassium [periplasm] → H+ [cytosol] + Potassium [cytosol]. Potassium transport in via proton symport (periplasm), encoded by k141_282_17 or k141_599_3 or k141_79_1. Rhea 28490, 28491; MetaNetX MNXR100951.
- ATP [cytosol] + H2O [cytosol] + Nickel [cytosol] → ADP [cytosol] + H+ [cytosol] + Nickel [periplasm] + Phosphate [cytosol]. Nickle (Ni+2) ABC transporter (periplasm) (EC 3.6.3.24), encoded by k141_216_26. Rhea 15557, 15558; MetaNetX MNXR101955.
- Nickel [periplasm] → Nickel [cytosol]. Nickel (+2) transport in via permease (no H+), encoded by k141_264_2. Rhea 29831, 29832; MetaNetX MNXR101958.
- ATP [cytosol] + H2O [cytosol] + Nickel [periplasm] → ADP [cytosol] + H+ [cytosol] + Nickel [cytosol] + Phosphate [cytosol]. Nickel transport via ABC system (uptake, periplasm) (EC 3.6.3.24), encoded by k141_164_3 or k141_367_1 or k141_408_5 or k141_531_11. Rhea 15557, 15558; MetaNetX MNXR101959.
- ATP [cytosol] + H2O [cytosol] + Zinc [cytosol] → ADP [cytosol] + H+ [cytosol] + Phosphate [cytosol] + Zinc [periplasm]. Zinc (Zn+2) ABC transporter, efflux (periplasm) (EC 3.6.3.5), encoded by k141_216_26. Rhea 20621, 20622; MetaNetX MNXR105277.
- ATP [cytosol] + H2O [cytosol] + Zinc [periplasm] → ADP [cytosol] + H+ [cytosol] + Phosphate [cytosol] + Zinc [cytosol]. Zinc (Zn+2) transport via ABC system (periplasm) (EC 3.6.3.5), encoded by k141_127_1 or k141_196_22 or (k141_171_36 and k141_196_22). Rhea 29795, 29796; MetaNetX MNXR105281.

Subsystem: Inorganic Ion Transport and Metabolism